guanosine nucleotides degradation III in Klebsiella oxytoca
Subsystem of Klebsiella_oxytoca_Metacyc (JunGeng/Microbiota-D3), a genome-scale metabolic model of Klebsiella oxytoca. It holds 4 reactions and 6 genes.

1. guanosine-5'-phosphate phosphohydrolase;GMP 5'-nucleotidase;5'-GMP-nucleotidase (RXN-7609), EC 3.1.3.5
   GMP + H2O → guanosine + phosphate  (system)
   Genes: WP_029946960.1

2. guanosine phosphorylase (RXN0-5199), EC 2.4.2.15, 2.4.2.1
   guanosine + phosphate ⇌ guanine + alpha-D-ribose-1-phosphate  (system)
   Genes: ppnP [WP_004099395.1] or WP_032747853.1 or WP_047723146.1

3. guanine deaminase (GUANINE-DEAMINASE-RXN), EC 3.5.4.3
   guanine + H+ + H2O → ammonium + xanthine  (system)
   Genes: WP_032750174.1

4. xanthine:NAD+ oxidoreductase;xanthine dehydrogenase (RXN0-901), EC 1.17.1.4
   NAD+ + H2O + xanthine ⇌ NADH + H+ + urate  (system)
   Genes: WP_047723604.1